A KEGG organism pathway
Organism: Labrenzia sp. CP4 (Prokaryotes > Bacteria > Alphaproteobacteria > Labrenzia)
The steps and any description are KEGG's general ones. This genome's genes are matched to them by orthology.

## Reaction sequence 1
(1) Propanoyl-CoA => (S)-Methylmalonyl-CoA. ATP + Propanoyl-CoA + HCO3- <=> ADP + Orthophosphate + (S)-Methylmalonyl-CoA (R01859, EC 6.4.1.3). Catalysed by propionyl-CoA carboxylase alpha subunit: ACP90_12920; propionyl-CoA carboxylase beta subunit: ACP90_12900.
(2) (S)-Methylmalonyl-CoA => (R)-Methylmalonyl-CoA. (R)-Methylmalonyl-CoA <=> (S)-Methylmalonyl-CoA (R02765, EC 5.1.99.1). Catalysed by methylmalonyl-CoA/ethylmalonyl-CoA epimerase: ACP90_13755.
(3) (R)-Methylmalonyl-CoA <=> Succinyl-CoA (R00833, EC 5.4.99.2). Catalysed by methylmalonyl-CoA mutase: ACP90_11655, ACP90_11660.

## Reaction sequence 2 (genes listed for only part of it)
(1) Acetyl-CoA => Acetoacetyl-CoA. 2 Acetyl-CoA <=> CoA + Acetoacetyl-CoA (R00238, EC 2.3.1.9). Catalysed by acetyl-CoA C-acetyltransferase: ACP90_00025, ACP90_01510, ACP90_21650.
(2) Acetoacetyl-CoA => (R)-3-Hydroxybutanoyl-CoA. (R)-3-Hydroxybutanoyl-CoA + NADP+ <=> Acetoacetyl-CoA + NADPH + H+ (R01977, EC 1.1.1.36). Catalysed by acetoacetyl-CoA reductase: ACP90_01505.
(3) (R)-3-Hydroxybutanoyl-CoA => Crotonoyl-CoA. (R)-3-Hydroxybutanoyl-CoA <=> Crotonoyl-CoA + H2O (R03027, EC 4.2.1.55). Catalysed by 3-hydroxybutyryl-CoA dehydratase: ACP90_05605, ACP90_23150.
(4) Crotonoyl-CoA => (2S)-Ethylmalonyl-CoA. (2S)-Ethylmalonyl-CoA + NADP+ <=> Crotonoyl-CoA + CO2 + NADPH + H+ (R09291, EC 1.3.1.85). Catalysed by crotonyl-CoA carboxylase/reductase: ACP90_02770.
(5) (2S)-Ethylmalonyl-CoA <=> (2R)-Ethylmalonyl-CoA (R09979, EC 5.1.99.1). Catalysed by methylmalonyl-CoA/ethylmalonyl-CoA epimerase: ACP90_13755.
(6) (2R)-Ethylmalonyl-CoA <=> (2S)-Methylsuccinyl-CoA (R09292, EC 5.4.99.63). Catalysed by ethylmalonyl-CoA mutase: ACP90_02775.
(7) (2S)-Methylsuccinyl-CoA => 2-Methylfumaryl-CoA. (2S)-Methylsuccinyl-CoA + Electron-transferring flavoprotein <=> 2-Methylfumaryl-CoA + Reduced electron-transferring flavoprotein (R09293, EC 1.3.8.12). Catalysed by (2S)-methylsuccinyl-CoA dehydrogenase: ACP90_03340.
(8) 2-Methylfumaryl-CoA => L-erythro-3-Methylmalyl-CoA. L-erythro-3-Methylmalyl-CoA <=> 2-Methylfumaryl-CoA + H2O (R05076, EC 4.2.1.148). Catalysed by 2-methylfumaryl-CoA hydratase: ACP90_02630.
(9) L-erythro-3-Methylmalyl-CoA => Propanoyl-CoA + Glyoxylate. Propanoyl-CoA + Glyoxylate <=> L-erythro-3-Methylmalyl-CoA (R00934, EC 4.1.3.24). Catalysed by malyl-CoA/(S)-citramalyl-CoA lyase: ACP90_14745.
(10) Glyoxylate <=> L-Malyl-CoA. L-Malyl-CoA <=> Acetyl-CoA + Glyoxylate (R00473, EC 4.1.3.24). Catalysed by malyl-CoA/(S)-citramalyl-CoA lyase: ACP90_14745.
(11) L-Malyl-CoA => (S)-Malate. Reaction R10612. No gene is listed for this step.
(12) From the product of step 9: Propanoyl-CoA => (S)-Methylmalonyl-CoA. Reaction R01859 (ACP90_12920, ACP90_12900), as in step 1 of reaction sequence 1.
(13) (S)-Methylmalonyl-CoA => (R)-Methylmalonyl-CoA. Reaction R02765 (ACP90_13755), as in step 2 of reaction sequence 1.
(14) (R)-Methylmalonyl-CoA => Succinyl-CoA. Reaction R00833 (ACP90_11655, ACP90_11660), as in step 3 of reaction sequence 1.

## Reaction sequence 3 (genes listed for only part of it)
(1) Acetyl-CoA + Oxaloacetate <=> Citrate. Citrate + CoA <=> Acetyl-CoA + H2O + Oxaloacetate (R00351, EC 2.3.3.1). Catalysed by citrate synthase: ACP90_00215, ACP90_00220, gltA (ACP90_13920).
(2) Citrate <=> cis-Aconitate. Citrate <=> cis-Aconitate + H2O (R01325, EC 4.2.1.3). Catalysed by aconitate hydratase: ACP90_02310; aconitate hydratase 2 / 2-methylisocitrate dehydratase: ACP90_02315.
(3) cis-Aconitate <=> Isocitrate. Isocitrate <=> cis-Aconitate + H2O (R01900, EC 4.2.1.3). Catalysed by aconitate hydratase: ACP90_02310; aconitate hydratase 2 / 2-methylisocitrate dehydratase: ACP90_02315.
(4) Isocitrate => Glyoxylate. Reaction R00479. No gene is listed for this step.
(5) Acetyl-CoA + Glyoxylate => (S)-Malate. (S)-Malate + CoA <=> Acetyl-CoA + H2O + Glyoxylate (R00472, EC 2.3.3.9). Catalysed by malate synthase: ACP90_22085. Alternatively: Reaction R00473 (ACP90_14745), as in step 10 of reaction sequence 2. Then: L-Malyl-CoA + H2O <=> (S)-Malate + CoA (R10612). No gene is listed for this reaction.
(6) (S)-Malate <=> Oxaloacetate. (S)-Malate + NAD+ <=> Oxaloacetate + NADH + H+ (R00342, EC 1.1.1.37). Catalysed by malate dehydrogenase: ACP90_25650.

## Further reactions
- 2-Phosphoglycolate => Glycolate. 2-Phosphoglycolate + H2O <=> Glycolate + Orthophosphate (R01334, EC 3.1.3.18). Catalysed by phosphoglycolate phosphatase: ACP90_17590, ACP90_12855, ACP90_12925, ACP90_18875, ACP90_10925.
- Glycolate + Oxygen <=> Glyoxylate + Hydrogen peroxide (R00475, EC 1.1.3.15). Catalysed by glycolate dehydrogenase FAD-linked subunit: ACP90_23375; glycolate dehydrogenase FAD-binding subunit: ACP90_23370; glycolate dehydrogenase iron-sulfur subunit: ACP90_23355.
- Glyoxylate + L-Glutamate => 2-Oxoglutarate + Glycine. Glycine + 2-Oxoglutarate <=> Glyoxylate + L-Glutamate (R00372, EC 2.6.1.44). Catalysed by alanine-glyoxylate transaminase / serine-glyoxylate transaminase / serine-pyruvate transaminase: ACP90_26790, ACP90_23570.
- Glyoxylate => Glycine. L-Alanine + Glyoxylate <=> Pyruvate + Glycine (R00369, EC 2.6.1.44). Catalysed by alanine-glyoxylate transaminase / serine-glyoxylate transaminase / serine-pyruvate transaminase: ACP90_26790, ACP90_23570.
- Glycine => L-Serine. 5,10-Methylenetetrahydrofolate + Glycine + H2O <=> Tetrahydrofolate + L-Serine (R00945, EC 2.1.2.1). Catalysed by glycine hydroxymethyltransferase: ACP90_21490, glyA (ACP90_18020).
- L-Serine + Glyoxylate <=> Hydroxypyruvate + Glycine (R00588, EC 2.6.1.45). Catalysed by alanine-glyoxylate transaminase / serine-glyoxylate transaminase / serine-pyruvate transaminase: ACP90_26790, ACP90_23570.
- Hydroxypyruvate => D-Glycerate. D-Glycerate + NAD+ <=> Hydroxypyruvate + NADH + H+ (R01388, EC 1.1.1.26, 1.1.1.81). Catalysed by glyoxylate reductase: ACP90_00785; glyoxylate/hydroxypyruvate reductase: ACP90_05235.
- Hydroxypyruvate => D-Glycerate. D-Glycerate + NADP+ <=> Hydroxypyruvate + NADPH + H+ (R01392, EC 1.1.1.79, 1.1.1.81). Catalysed by glyoxylate/hydroxypyruvate reductase: ACP90_05235.
- Glycine => Ammonia. Glycine + Tetrahydrofolate + NAD+ <=> 5,10-Methylenetetrahydrofolate + Ammonia + CO2 + NADH + H+ (R01221, EC 1.4.1.27). Catalysed by glycine cleavage system P protein (glycine dehydrogenase) subunit 1: ACP90_22870; glycine cleavage system P protein (glycine dehydrogenase) subunit 2: ACP90_22865; dihydrolipoyl dehydrogenase: ACP90_25605, ACP90_14370; glycine cleavage system T protein (aminomethyltransferase): gcvT (ACP90_22885); glycine cleavage system H protein: ACP90_22880.
- L-Aspartate + Glyoxylate => Glycine + Oxaloacetate. Glycine + Oxaloacetate <=> Glyoxylate + L-Aspartate (R00373, EC 2.6.1.35). Catalysed by glycine---oxaloacetate transaminase: ACP90_23570.
- Formate <=> CO2. Formate + NAD+ <=> H+ + CO2 + NADH (R00519, EC 1.17.1.9). Catalysed by formate dehydrogenase major subunit: ACP90_21105, ACP90_05950, ACP90_10755; formate dehydrogenase iron-sulfur subunit: ACP90_05955, ACP90_10760; formate dehydrogenase subunit delta: ACP90_10745; formate dehydrogenase subunit gamma: ACP90_05960, ACP90_10765; formate dehydrogenase beta subunit: ACP90_21110.
- Glycolate <=> Glyoxylate. Glycolate + NADP+ <=> Glyoxylate + NADPH + H+ (R00465, EC 1.1.1.79). Catalysed by glyoxylate/hydroxypyruvate reductase: ACP90_05235.
- Glycolate => Glyoxylate. Glycolate + Acceptor <=> Glyoxylate + Reduced acceptor (R00476, EC 1.1.99.14). Catalysed by glycolate dehydrogenase FAD-linked subunit: ACP90_23375; glycolate dehydrogenase FAD-binding subunit: ACP90_23370; glycolate dehydrogenase iron-sulfur subunit: ACP90_23355.
- Glycolate <=> Glyoxylate. Glycolate + NAD+ <=> Glyoxylate + NADH + H+ (R00717, EC 1.1.1.26). Catalysed by glyoxylate reductase: ACP90_00785.
- L-Glutamate => L-Glutamine. ATP + L-Glutamate + Ammonia <=> ADP + Orthophosphate + L-Glutamine (R00253, EC 6.3.1.2). Catalysed by glutamine synthetase: glnA (ACP90_13575), ACP90_23775, ACP90_23785, ACP90_05860.
- D-Glycerate => 2-Phospho-D-glycerate. D-Glycerate + ATP <=> 2-Phospho-D-glycerate + ADP (R08572, EC 2.7.1.165). Catalysed by glycerate 2-kinase: ACP90_05615, ACP90_03265, ACP90_08310.
- Acetate => Acetyl-CoA. ATP + Acetate + CoA <=> AMP + Diphosphate + Acetyl-CoA (R00235, EC 6.2.1.1). Catalysed by acetyl-CoA synthetase: ACP90_00985, ACP90_03090, ACP90_02520.
- 4-Hydroxy-2-oxoglutarate <=> Pyruvate + Glyoxylate (R00470, EC 4.1.3.42). Catalysed by 2-dehydro-3-deoxyphosphogluconate aldolase / (4S)-4-hydroxy-2-oxoglutarate aldolase: ACP90_09915.
- N-Formylderivatives => Formate. Formamide + H2O <=> Formate + Ammonia (R00524, EC 3.5.1.49). Catalysed by formamidase: ACP90_20600.
- N-Formylderivatives => Formate. N-Formyl-L-glutamate + H2O <=> Formate + L-Glutamate (R00525, EC 3.5.1.68). Catalysed by N-formylglutamate deformylase: ACP90_06005, ACP90_26785.
- N-Formylderivatives => Formate. 10-Formyltetrahydrofolate + H2O <=> Formate + Tetrahydrofolate (R00944, EC 3.5.1.10). Catalysed by formyltetrahydrofolate deformylase: ACP90_00065.
- N-Formylderivatives => Formate. L-Formylkynurenine + H2O <=> Formate + L-Kynurenine (R01959, EC 3.5.1.9). Catalysed by arylformamidase: ACP90_13950; arylformamidase: ACP90_23990.
- meso-Tartaric acid <=> 2-Hydroxy-3-oxosuccinate. meso-Tartaric acid + NAD+ <=> 2-Hydroxy-3-oxosuccinate + NADH + H+ (R02545, EC 1.1.1.93). Catalysed by tartrate dehydrogenase/decarboxylase / D-malate dehydrogenase: ACP90_08300, ACP90_08305.
- (R,R)-Tartaric acid <=> 2-Hydroxy-3-oxosuccinate. (R,R)-Tartaric acid + NAD+ <=> 2-Hydroxy-3-oxosuccinate + NADH + H+ (R06180, EC 1.1.1.93). Catalysed by tartrate dehydrogenase/decarboxylase / D-malate dehydrogenase: ACP90_08300, ACP90_08305.

## Compounds on the reference map, across all species
Oxygen; CO2; Ammonia; Pyruvate; Acetyl-CoA; L-Glutamate; 2-Oxoglutarate; Hydrogen peroxide; Acetate; Oxaloacetate; Glycine; Succinate; Glyoxylate; Formate; L-Glutamine; L-Serine; Succinyl-CoA; Propanoyl-CoA; Glycerone phosphate; Butanoyl-CoA; (S)-Malate; Citrate; Glycolate; Hydroxypyruvate; 3-Phospho-D-glycerate; Oxalate; D-Glycerate; Glycolaldehyde; Isocitrate; Oxalyl-CoA; Acetoacetyl-CoA; cis-Aconitate; meso-Tartaric acid; 2-Phospho-D-glycerate; (S)-Methylmalonyl-CoA; Formyl-CoA; Crotonoyl-CoA; Pentanoyl-CoA; (R,R)-Tartaric acid; Dihydroxyfumarate; 2-Phosphoglycolate; 4-Hydroxy-2-oxoglutarate; 2-Hydroxy-3-oxopropanoate; D-Ribulose 1,5-bisphosphate; (R)-Methylmalonyl-CoA; Ethylene glycol; Mesaconate; 3-Ethylmalate; 3-Oxalomalate; 3-Propylmalate; Formyl phosphate; 2-Hydroxy-3-oxoadipate; 2-Hydroxy-3-oxosuccinate; trans-2,3-Epoxysuccinate; (R)-3-Hydroxybutanoyl-CoA; L-threo-3-Methylaspartate; L-Malyl-CoA; L-erythro-3-Methylmalyl-CoA; 2-Methylfumaryl-CoA; N-Formylderivatives; (2S)-Ethylmalonyl-CoA; (2S)-Methylsuccinyl-CoA; (2R)-Ethylmalonyl-CoA; D-Ribulose 1-phosphate

Name of this pathway: Glyoxylate and dicarboxylate metabolism - Labrenzia sp. CP4
KEGG pathway lap00630
Class: Metabolism > Carbohydrate metabolism

## Modules complete in this genome
- Propanoyl-CoA metabolism, propanoyl-CoA => succinyl-CoA (M00741)
- Glycine cleavage system (M00621)

## Related pathways
- Glycolysis / Gluconeogenesis; Citrate cycle (TCA cycle); Pentose phosphate pathway; Ascorbate and aldarate metabolism; Fatty acid degradation; Purine metabolism; Alanine, aspartate and glutamate metabolism; Glycine, serine and threonine metabolism; Pyruvate metabolism; Carbon fixation by Calvin cycle; Vitamin B6 metabolism; Nitrogen metabolism
